KB1 (AGStecher/OMM12-Resource): fluoroacetate and fluorothreonine biosynthesis
Organism: Enterococcus faecalis
12 reactions and 4 genes.

1. Adenosine:phosphate alpha-D-ribosyltransferase (rxn01138_c0), EC 2.4.2.1
   Phosphate + Adenosine <=> Adenine + Ribose 1-phosphate  (cytosol)
   Genes: QQR11021_1 or QQR11022_1
   KEGG R01561; MetaNetX MNXR103343

2. Deoxyadenosine:orthophosphate ribosyltransferase (rxn01859_c0), EC 2.4.2.1
   Phosphate + Deoxyadenosine <=> Adenine + deoxyribose-1-phosphate  (cytosol)
   Genes: QQR11021_1 or QQR11022_1
   KEGG R02557; MetaNetX MNXR103344

3. Deoxyguanosine:orthophosphate ribosyltransferase (rxn01446_c0), EC 2.4.2.2, 2.4.2.4
   Phosphate + Deoxyguanosine <=> Guanine + deoxyribose-1-phosphate  (cytosol)
   Genes: QQR11012_1 or QQR11021_1 or QQR11022_1
   KEGG R01969; MetaNetX MNXR103346

4. guanosine:phosphate alpha-D-ribosyltransferase (rxn01548_c0), EC 2.4.2.1
   Phosphate + Guanosine <=> Ribose 1-phosphate + Guanine  (cytosol)
   Genes: QQR11021_1 or QQR11022_1
   KEGG R02147; MetaNetX MNXR103345

5. inosine:phosphate alpha-D-ribosyltransferase (rxn01358_c0), EC 2.4.2.1
   Phosphate + Inosine <=> Ribose 1-phosphate + HYXN  (cytosol)
   Genes: QQR11021_1 or QQR11022_1
   KEGG R01863; MetaNetX MNXR103347

6. Deoxyinosine:orthophosphate ribosyltransferase (rxn01985_c0), EC 2.4.2.2, 2.4.2.4
   Phosphate + Deoxyinosine <=> HYXN + deoxyribose-1-phosphate  (cytosol)
   Genes: QQR11012_1 or QQR11021_1 or QQR11022_1
   KEGG R02748; MetaNetX MNXR103348

7. deoxyuridine:orthophosphate 2-deoxy-D-ribosyltransferase (rxn01799_c0), EC 2.4.2.2, 2.4.2.4
   Phosphate + Deoxyuridine <=> Uracil + deoxyribose-1-phosphate  (cytosol)
   Genes: QQR11012_1 or QQR11021_1 or QQR11022_1
   KEGG R02484; MetaNetX MNXR97818

8. purine-nucleoside:phosphate ribosyltransferase (rxn01684_c0), EC 2.4.2.1
   Phosphate + Nebularine <=> Ribose 1-phosphate + Purine  (cytosol)
   Genes: QQR11021_1 or QQR11022_1
   KEGG R08368; MetaNetX MNXR103350

9. N-Ribosylnicotinamide:orthophosphate ribosyltransferase (rxn01646_c0), EC 2.4.2.1
   Phosphate + N-Ribosylnicotinamide => H+ + Nicotinamide + Ribose 1-phosphate  (cytosol)
   Genes: QQR11021_1 or QQR11022_1
   KEGG R02294; MetaNetX MNXR103048

10. Nicotinate D-ribonucleoside:orthophosphate ribosyltransferase (rxn01647_c0), EC 2.4.2.1
   Phosphate + Nicotinate D-ribonucleoside => H+ + Ribose 1-phosphate + Niacin  (cytosol)
   Genes: QQR11021_1 or QQR11022_1
   KEGG R02295; MetaNetX MNXR102011

11. Xanthosine:orthophosphate ribosyltransferase (rxn01649_c0), EC 2.4.2.1
   Phosphate + Xanthosine => Ribose 1-phosphate + XAN  (cytosol)
   Genes: QQR11021_1 or QQR11022_1
   KEGG R02297; MetaNetX MNXR103349

12. fluoroacetaldehyde:NAD+ oxidoreductase (rxn04951_c0), EC 1.2.1.69
   H2O + NAD + Fluoroacetaldehyde <=> 2 H+ + NADH + HFA  (cytosol)
   Genes: QQR11082_1
   KEGG R07156; MetaNetX MNXR110855

Genes: QQR11021_1, QQR11022_1, QQR11012_1, QQR11082_1